Pyrimidine synthesis in Enterococcus faecalis 5952
Subsystem of AGORA2 Enterococcus faecalis 5952, a genome-scale metabolic model of Enterococcus faecalis 5952, version 2.01. It holds 22 reactions and 15 genes.

reaction | equation | compartment | EC | gene rule | PMID
Carbamoyl-Phosphate Synthase (Glutamine-Hydrolysing) | 2 ATP + L-glutamine + H2O + Bicarbonate => 2 ADP + Carbamoyl phosphate + L-glutamate + 2 H+ + phosphate | cytosol | 6.3.5.5 | 1158670.3.1614_1.peg or 1158670.3.1615_4.peg | -
aspartate carbamoyltransferase | L-aspartate + Carbamoyl phosphate => N-Carbamoyl-L-aspartate + H+ + phosphate | cytosol | 2.1.3.2 | 1158670.3.1617_5.peg | -
Dihydroorotase | (S)-dihydroorotate + H2O <=> N-Carbamoyl-L-aspartate + H+ | cytosol | 3.5.2.3 | 1158670.3.1616_6.peg | -
CTP Synthase (Glutamine) | ATP + L-glutamine + H2O + UTP => ADP + CTP + L-glutamate + 2 H+ + phosphate | cytosol | 6.3.4.2 | 1158670.3.1120_19.peg | -
Fumarate dependent DHORD | (S)-dihydroorotate + Fumarate => Orotate + Succinate | cytosol | 1.3.98.1 | 1158670.3.270_9.peg | -
Orotidine-5-phosphate pyrophosphate phosphoribosyltransferase | Orotate + 5-Phospho-alpha-D-ribose 1-diphosphate => Orotidine 5-phosphate + Diphosphate | cytosol | 2.4.2.10 | 1158670.3.1610_13.peg | -
Orotidine-5-Phosphate Decarboxylase | H+ + Orotidine 5-phosphate => CO2 + UMP | cytosol | 4.1.1.23 | 1158670.3.1611_14.peg | -
Uridine Kinase (ATP:Uridine) | ATP + Uridine => ADP + H+ + UMP | cytosol | 2.7.1.213, 2.7.1.48 | UMY_RS12305 | -
cytidine kinase (dCTP:Cytidine) | Cytidine + dCTP => CMP + dCDP + H+ | cytosol | 2.7.1.48 | UMY_RS12305 | -
cytidine kinase (dUTP:Cytidine) | Cytidine + dUTP => CMP + dUDP + H+ | cytosol | 2.7.1.48 | UMY_RS12305 | -
cytidine kinase (dATP:Cytidine) | Cytidine + dATP => CMP + dADP + H+ | cytosol | 2.7.1.48 | UMY_RS12305 | -
cytidine kinase (dGTP:Cytidine) | Cytidine + dGTP => CMP + dGDP + H+ | cytosol | 2.7.1.48 | UMY_RS12305 | -
cytidine kinase (dTTP:Cytidine) | Cytidine + dTTP => CMP + dTDP + H+ | cytosol | 2.7.1.48 | UMY_RS12305 | -
uridine kinase (GTP:Uridine) | GTP + Uridine => GDP + H+ + UMP | cytosol | 2.7.1.48 | UMY_RS12305 | -
uridine kinase (ITP:Uridine) | ITP(3-) + Uridine => H+ + IDP(3-) + UMP | cytosol | 2.7.1.48 | UMY_RS12305 | -
uridine kinase (UTP:Uridine) | Uridine + UTP => H+ + UDP + UMP | cytosol | 2.7.1.48 | UMY_RS12305 | -
uridine kinase (dCTP:Uridine) | dCTP + Uridine => dCDP + H+ + UMP | cytosol | 2.7.1.48 | UMY_RS12305 | -
uridine kinase (dUTP:Uridine) | dUTP + Uridine => dUDP + H+ + UMP | cytosol | 2.7.1.48 | UMY_RS12305 | -
uridine kinase (dATP:Uridine) | dATP + Uridine => dADP + H+ + UMP | cytosol | 2.7.1.48 | UMY_RS12305 | -
uridine kinase (dGTP:Uridine) | dGTP + Uridine => dGDP + H+ + UMP | cytosol | 2.7.1.48 | UMY_RS12305 | -
uridine kinase (dTTP:Uridine) | dTTP + Uridine => dTDP + H+ + UMP | cytosol | 2.7.1.48 | UMY_RS12305 | -
yUMP synthetase | alpha-D-Ribose 5-phosphate + uracil <=> H2O + Pseudouridine 5-phosphate | cytosol | 4.2.1.70 | (UMY_RS14930 and (UMY_RS08230 or UMY_RS04885)) or (unknown gene and UMY_RS11575 and UMY_RS16760 and UMY_RS15875 and unknown genes | -